A KEGG organism pathway
Organism: Candidatus Campylobacter infans (Prokaryotes > Bacteria > Campylobacterota > Campylobacter)
The steps and any description are KEGG's general ones. This genome's genes are matched to them by orthology.

[Reaction sequence 1]
1. L-Glutamate => L-Glutamyl-tRNA(Glu). tRNA(Glu) + L-Glutamate + ATP <=> L-Glutamyl-tRNA(Glu) + Diphosphate + AMP (R05578, EC 6.1.1.17). Catalysed by glutamyl-tRNA synthetase: gltX2 (CINF_1309), gltX1 (CINF_1611).
2. L-Glutamyl-tRNA(Glu) => (S)-4-Amino-5-oxopentanoate. L-Glutamyl-tRNA(Glu) + NADPH + H+ <=> (S)-4-Amino-5-oxopentanoate + tRNA(Glu) + NADP+ (R04109, EC 1.2.1.70). Catalysed by glutamyl-tRNA reductase: hemA (CINF_0938).
3. (S)-4-Amino-5-oxopentanoate => 5-Aminolevulinate. 5-Aminolevulinate <=> (S)-4-Amino-5-oxopentanoate (R02272, EC 5.4.3.8). Catalysed by glutamate-1-semialdehyde 2,1-aminomutase: hemL (CINF_0475).
4. 5-Aminolevulinate => Porphobilinogen. 2 5-Aminolevulinate <=> Porphobilinogen + 2 H2O (R00036, EC 4.2.1.24). Catalysed by porphobilinogen synthase: hemB (CINF_0347).
5. Porphobilinogen => Hydroxymethylbilane. 4 Porphobilinogen + H2O <=> Hydroxymethylbilane + 4 Ammonia (R00084, EC 2.5.1.61). Catalysed by hydroxymethylbilane synthase: hemC (CINF_0743).
6. Hydroxymethylbilane => Uroporphyrinogen III. Hydroxymethylbilane <=> Uroporphyrinogen III + H2O (R03165, EC 4.2.1.75). Catalysed by uroporphyrinogen-III synthase: hemD (CINF_0419).
7. Uroporphyrinogen III => Coproporphyrinogen III. Uroporphyrinogen III <=> Coproporphyrinogen III + 4 CO2 (R03197, EC 4.1.1.37). Catalysed by uroporphyrinogen decarboxylase: hemE (CINF_0181).
8. Coproporphyrinogen III => Protoporphyrinogen IX. Coproporphyrinogen III + 2 S-Adenosyl-L-methionine <=> Protoporphyrinogen IX + 2 CO2 + 2 L-Methionine + 2 5'-Deoxyadenosine (R06895, EC 1.3.98.3). Catalysed by oxygen-independent coproporphyrinogen III oxidase: hemN1 (CINF_0035).
9. Protoporphyrinogen IX => Protoporphyrin. Protoporphyrinogen IX + 3 Acceptor <=> Protoporphyrin + 3 Reduced acceptor (R12605, EC 1.3.99.-). Catalysed by protoporphyrinogen IX oxidase: CINF_0397.
10. Protoporphyrin => Heme. Protoporphyrin + Fe2+ <=> Heme + 2 H+ (R00310, EC 4.98.1.1). Catalysed by protoporphyrin/coproporphyrin ferrochelatase: hemH (CINF_1153).

[Reaction sequence 2]
1. Malonyl-[acyl-carrier protein] => Malonyl-[acp] methyl ester. S-Adenosyl-L-methionine + Malonyl-[acyl-carrier protein] <=> S-Adenosyl-L-homocysteine + Malonyl-[acp] methyl ester (R09543, EC 2.1.1.197). Catalysed by malonyl-CoA O-methyltransferase: bioC (CINF_1591).
2. Malonyl-[acp] methyl ester => 3-Ketoglutaryl-[acp] methyl ester. Malonyl-[acp] methyl ester + Malonyl-[acyl-carrier protein] <=> 3-Ketoglutaryl-[acp] methyl ester + CO2 + Acyl-carrier protein (R10115, EC 2.3.1.179). Catalysed by 3-oxoacyl-[acyl-carrier-protein] synthase II: fabF (CINF_0048).
3. 3-Ketoglutaryl-[acp] methyl ester => 3-Hydroxyglutaryl-[acp] methyl ester. 3-Ketoglutaryl-[acp] methyl ester + NADPH + H+ <=> 3-Hydroxyglutaryl-[acp] methyl ester + NADP+ (R10116, EC 1.1.1.100). Catalysed by 3-oxoacyl-[acyl-carrier protein] reductase: fabG (CINF_0046).
4. 3-Hydroxyglutaryl-[acp] methyl ester => Enoylglutaryl-[acp] methyl ester. 3-Hydroxyglutaryl-[acp] methyl ester <=> Enoylglutaryl-[acp] methyl ester + H2O (R10117, EC 4.2.1.59). Catalysed by 3-hydroxyacyl-[acyl-carrier-protein] dehydratase: fabZ (CINF_0071).
5. Enoylglutaryl-[acp] methyl ester => Glutaryl-[acp] methyl ester. Enoylglutaryl-[acp] methyl ester + NADPH + H+ <=> Glutaryl-[acp] methyl ester + NADP+ (R10118, EC 1.3.1.10). Catalysed by enoyl-[acyl-carrier protein] reductase I: fabI (CINF_1572).
6. Glutaryl-[acp] methyl ester => 3-Ketopimeloyl-[acp] methyl ester. Glutaryl-[acp] methyl ester + Malonyl-[acyl-carrier protein] <=> 3-Ketopimeloyl-[acp] methyl ester + CO2 + Acyl-carrier protein (R10119, EC 2.3.1.179). Catalysed by 3-oxoacyl-[acyl-carrier-protein] synthase II: fabF.
7. 3-Ketopimeloyl-[acp] methyl ester => 3-Hydroxypimeloyl-[acp] methyl ester. 3-Ketopimeloyl-[acp] methyl ester + NADPH + H+ <=> 3-Hydroxypimeloyl-[acp] methyl ester + NADP+ (R10120, EC 1.1.1.100). Catalysed by 3-oxoacyl-[acyl-carrier protein] reductase: fabG.
8. 3-Hydroxypimeloyl-[acp] methyl ester => Enoylpimeloyl-[acp] methyl ester. 3-Hydroxypimeloyl-[acp] methyl ester <=> Enoylpimeloyl-[acp] methyl ester + H2O (R10121, EC 4.2.1.59). Catalysed by 3-hydroxyacyl-[acyl-carrier-protein] dehydratase: fabZ.
9. Enoylpimeloyl-[acp] methyl ester => Pimeloyl-[acyl-carrier protein] methyl ester. Enoylpimeloyl-[acp] methyl ester + NADPH + H+ <=> Pimeloyl-[acyl-carrier protein] methyl ester + NADP+ (R10122, EC 1.3.1.10). Catalysed by enoyl-[acyl-carrier protein] reductase I: fabI.
10. Pimeloyl-[acyl-carrier protein] methyl ester => Pimeloyl-[acyl-carrier protein]. Pimeloyl-[acyl-carrier protein] methyl ester + H2O <=> Pimeloyl-[acyl-carrier protein] + Methanol (R09725, EC 3.1.1.85). Catalysed by pimeloyl-[acyl-carrier protein] methyl ester esterase: CINF_1590.

[Reaction sequence 3]
1. UMP <=> UDP. ATP + UMP <=> ADP + UDP (R00158, EC 2.7.4.22). Catalysed by uridylate kinase: pyrH (CINF_0747).
2. UDP <=> UTP. ATP + UDP <=> ADP + UTP (R00156, EC 2.7.4.6). Catalysed by nucleoside-diphosphate kinase: ndk (CINF_0237).
3. UTP => CTP. ATP + UTP + Ammonia <=> ADP + Orthophosphate + CTP (R00571, EC 6.3.4.2). Catalysed by CTP synthase: pyrG (CINF_1613). Alternatively: ATP + UTP + L-Glutamine + H2O <=> ADP + Orthophosphate + CTP + L-Glutamate (R00573, EC 6.3.4.2). Catalysed by CTP synthase: pyrG.
4. CTP <=> CDP. ATP + CDP <=> ADP + CTP (R00570, EC 2.7.4.6). Catalysed by nucleoside-diphosphate kinase: ndk.

[Reaction sequence 4]
1. Pantothenate => D-4'-Phosphopantothenate. ATP + Pantothenate <=> ADP + D-4'-Phosphopantothenate (R03018, EC 2.7.1.33). Catalysed by type III pantothenate kinase: coaX (CINF_0209).
2. D-4'-Phosphopantothenate => (R)-4'-Phosphopantothenoyl-L-cysteine. CTP + D-4'-Phosphopantothenate + L-Cysteine <=> CMP + Diphosphate + (R)-4'-Phosphopantothenoyl-L-cysteine (R04231, EC 6.3.2.5). Catalysed by phosphopantothenoylcysteine decarboxylase / phosphopantothenate---cysteine ligase: dfp (CINF_0960).
3. (R)-4'-Phosphopantothenoyl-L-cysteine => Pantetheine 4'-phosphate. (R)-4'-Phosphopantothenoyl-L-cysteine <=> Pantetheine 4'-phosphate + CO2 (R03269, EC 4.1.1.36). Catalysed by phosphopantothenoylcysteine decarboxylase / phosphopantothenate---cysteine ligase: dfp.
4. Pantetheine 4'-phosphate => Dephospho-CoA. ATP + Pantetheine 4'-phosphate <=> Diphosphate + Dephospho-CoA (R03035, EC 2.7.7.3). Catalysed by pantetheine-phosphate adenylyltransferase: coaD (CINF_0793).
5. Dephospho-CoA => CoA. ATP + Dephospho-CoA <=> ADP + CoA (R00130, EC 2.7.1.24). Catalysed by dephospho-CoA kinase: coaE (CINF_1622).

[Reaction sequence 5]
1. Pimeloyl-[acyl-carrier protein] => 8-Amino-7-oxononanoate. Pimeloyl-[acyl-carrier protein] + L-Alanine <=> 8-Amino-7-oxononanoate + Acyl-carrier protein + CO2 (R10124, EC 2.3.1.47). Catalysed by 8-amino-7-oxononanoate synthase: bioF (CINF_1589).
2. New starting compound: Pimeloyl-CoA => 8-Amino-7-oxononanoate. Pimeloyl-CoA + L-Alanine <=> 8-Amino-7-oxononanoate + CoA + CO2 (R03210, EC 2.3.1.47). Catalysed by 8-amino-7-oxononanoate synthase: bioF.
3. 8-Amino-7-oxononanoate => 7,8-Diaminononanoate. S-Adenosyl-L-methionine + 8-Amino-7-oxononanoate <=> S-Adenosyl-4-methylthio-2-oxobutanoate + 7,8-Diaminononanoate (R03231, EC 2.6.1.62). Catalysed by adenosylmethionine---8-amino-7-oxononanoate aminotransferase: bioA (CINF_1161).
4. 7,8-Diaminononanoate => Dethiobiotin. ATP + 7,8-Diaminononanoate + CO2 <=> ADP + Orthophosphate + Dethiobiotin (R03182, EC 6.3.3.3). Catalysed by dethiobiotin synthetase: bioD (CINF_1468).
5. Dethiobiotin => Biotin. Dethiobiotin + Sulfur donor + 2 S-Adenosyl-L-methionine + 2 e- + 2 H+ <=> Biotin + 2 L-Methionine + 2 5'-Deoxyadenosine (R01078, EC 2.8.1.6). Catalysed by biotin synthase: bioB (CINF_0569).

[Reaction sequence 6]
1. GTP => (8S)-3',8-Cyclo-7,8-dihydroguanosine 5'-triphosphate. GTP + S-Adenosyl-L-methionine + Reduced acceptor <=> (8S)-3',8-Cyclo-7,8-dihydroguanosine 5'-triphosphate + 5'-Deoxyadenosine + L-Methionine + Acceptor (R09394, EC 4.1.99.22). Catalysed by GTP 3',8-cyclase: moaA (CINF_1307).
2. (8S)-3',8-Cyclo-7,8-dihydroguanosine 5'-triphosphate => Precursor Z. (8S)-3',8-Cyclo-7,8-dihydroguanosine 5'-triphosphate + H2O <=> Precursor Z + Diphosphate (R11372, EC 4.6.1.17). Catalysed by cyclic pyranopterin monophosphate synthase: moaC (CINF_1445).
3. Precursor Z => Molybdopterin. Precursor Z + 2 Thiocarboxy-[sulfur-carrier protein] <=> Molybdopterin + 2 Sulfur-carrier protein (R09395, EC 2.8.1.12). Catalysed by molybdopterin synthase catalytic subunit: moaE (CINF_1701).
4. Molybdopterin => Adenylated molybdopterin. ATP + Molybdopterin <=> Diphosphate + Adenylated molybdopterin (R09726, EC 2.7.7.75). Catalysed by molybdopterin adenylyltransferase: mogA (CINF_0759).
5. Adenylated molybdopterin => Molybdoenzyme molybdenum cofactor. Adenylated molybdopterin + Molybdate <=> Molybdoenzyme molybdenum cofactor + AMP + H2O (R09735, EC 2.10.1.1). Catalysed by molybdopterin molybdotransferase: moeA1 (CINF_0567), moeA2 (CINF_0790).

[Reaction sequence 7]
1. Chorismate => 3-[(1-Carboxyvinyl)oxy]benzoate. Chorismate <=> 3-[(1-Carboxyvinyl)oxy]benzoate + H2O (R10666, EC 4.2.1.151). Catalysed by chorismate dehydratase: mqnA2 (CINF_1557).
2. 3-[(1-Carboxyvinyl)oxy]benzoate => 6-Amino-6-deoxyfutalosine. S-Adenosyl-L-methionine + 3-[(1-Carboxyvinyl)oxy]benzoate + H2O <=> 6-Amino-6-deoxyfutalosine + L-Methionine + HCO3- (R10667, EC 2.5.1.120). Catalysed by aminodeoxyfutalosine synthase: CINF_0853.
3. 6-Amino-6-deoxyfutalosine => Dehypoxanthine futalosine. 6-Amino-6-deoxyfutalosine + H2O <=> Dehypoxanthine futalosine + Adenine (R10668, EC 3.2.2.30). Catalysed by adenosylhomocysteine/aminodeoxyfutalosine nucleosidase: pfs (CINF_0161).
4. Dehypoxanthine futalosine => Cyclic dehypoxanthine futalosine. Dehypoxanthine futalosine + S-Adenosyl-L-methionine <=> Cyclic dehypoxanthine futalosine + 5'-Deoxyadenosine + L-Methionine (R08588, EC 1.21.98.1). Catalysed by cyclic dehypoxanthinyl futalosine synthase: mqnC (CINF_1366).
5. Cyclic dehypoxanthine futalosine => 1,4-Dihydroxy-6-naphthoate. Cyclic dehypoxanthine futalosine <=> 1,4-Dihydroxy-6-naphthoate + Glycerone (R08589, EC 4.1.99.29). Catalysed by 5,8-dihydroxy-2-naphthoate synthase: mqnD (CINF_1101).

[Reaction sequence 8]
1. IMP => N6-(1,2-Dicarboxyethyl)-AMP. GTP + IMP + L-Aspartate <=> GDP + Orthophosphate + N6-(1,2-Dicarboxyethyl)-AMP (R01135, EC 6.3.4.4). Catalysed by adenylosuccinate synthase: purA (CINF_0103).
2. N6-(1,2-Dicarboxyethyl)-AMP => AMP. N6-(1,2-Dicarboxyethyl)-AMP <=> Fumarate + AMP (R01083, EC 4.3.2.2). Catalysed by adenylosuccinate lyase: purB (CINF_1736).
3. AMP => ADP. ATP + AMP <=> 2 ADP (R00127, EC 2.7.4.3). Catalysed by adenylate kinase: adk (CINF_0559).
4. ADP => ATP. ATP + NDP <=> ADP + Nucleoside triphosphate (R00331, EC 2.7.4.6). Catalysed by nucleoside-diphosphate kinase: ndk.

[Reaction sequence 9 (genes listed for only part of it)]
1. GTP => 2,5-Diamino-6-(5-phospho-D-ribosylamino)pyrimidin-4(3H)-one. GTP + 4 H2O <=> Formate + 2,5-Diamino-6-(5-phospho-D-ribosylamino)pyrimidin-4(3H)-one + 2 Orthophosphate (R00425, EC 3.5.4.25). Catalysed by GTP cyclohydrolase II: ribA (CINF_0369); 3,4-dihydroxy 2-butanone 4-phosphate synthase / GTP cyclohydrolase II: ribB (CINF_1558).
2. 2,5-Diamino-6-(5-phospho-D-ribosylamino)pyrimidin-4(3H)-one => 5-Amino-6-(5'-phosphoribosylamino)uracil. 2,5-Diamino-6-(5-phospho-D-ribosylamino)pyrimidin-4(3H)-one + H2O <=> 5-Amino-6-(5'-phosphoribosylamino)uracil + Ammonia (R03459, EC 3.5.4.26). Catalysed by diaminohydroxyphosphoribosylaminopyrimidine deaminase / 5-amino-6-(5-phosphoribosylamino)uracil reductase: ribD (CINF_0655).
3. 5-Amino-6-(5'-phosphoribosylamino)uracil => 5-Amino-6-(5'-phospho-D-ribitylamino)uracil. 5-Amino-6-(5'-phospho-D-ribitylamino)uracil + NADP+ <=> 5-Amino-6-(5'-phosphoribosylamino)uracil + NADPH + H+ (R03458, EC 1.1.1.193). Catalysed by diaminohydroxyphosphoribosylaminopyrimidine deaminase / 5-amino-6-(5-phosphoribosylamino)uracil reductase: ribD.
4. 5-Amino-6-(5'-phospho-D-ribitylamino)uracil => 5-Amino-6-(1-D-ribitylamino)uracil. Reaction R07280. No gene is listed for this step.
5. New starting compound: D-Ribulose 5-phosphate => L-3,4-Dihydroxybutan-2-one 4-phosphate. D-Ribulose 5-phosphate <=> L-3,4-Dihydroxybutan-2-one 4-phosphate + Formate (R07281, EC 4.1.99.12). Catalysed by 3,4-dihydroxy 2-butanone 4-phosphate synthase / GTP cyclohydrolase II: ribB.
6. 5-Amino-6-(1-D-ribitylamino)uracil + L-3,4-Dihydroxybutan-2-one 4-phosphate => 6,7-Dimethyl-8-(D-ribityl)lumazine. 5-Amino-6-(1-D-ribitylamino)uracil + L-3,4-Dihydroxybutan-2-one 4-phosphate <=> 6,7-Dimethyl-8-(D-ribityl)lumazine + 2 H2O + Orthophosphate (R04457, EC 2.5.1.78). Catalysed by 6,7-dimethyl-8-ribityllumazine synthase: ribH (CINF_1210).
7. 6,7-Dimethyl-8-(D-ribityl)lumazine => Riboflavin. 2 6,7-Dimethyl-8-(D-ribityl)lumazine <=> Riboflavin + 5-Amino-6-(1-D-ribitylamino)uracil (R00066, EC 2.5.1.9). Catalysed by riboflavin synthase: ribE (CINF_1419).
8. Riboflavin => FMN. ATP + Riboflavin <=> ADP + FMN (R00549, EC 2.7.1.26). Catalysed by riboflavin kinase / FMN adenylyltransferase: ribF (CINF_1313).
9. FMN => FAD. ATP + FMN <=> Diphosphate + FAD (R00161, EC 2.7.7.2). Catalysed by riboflavin kinase / FMN adenylyltransferase: ribF.

[Reaction sequence 10 (genes listed for only part of it)]
1. Sulfur-carrier protein => Adenylyl-[sulfur-carrier protein]. Sulfur-carrier protein + ATP <=> Adenylyl-[sulfur-carrier protein] + Diphosphate (R07459, EC 2.7.7.73). Catalysed by sulfur carrier protein ThiS adenylyltransferase: thiFIII (CINF_1614).
2. Adenylyl-[sulfur-carrier protein] => Thiocarboxy-[sulfur-carrier protein]. Reaction R07461. No gene is listed for this step.
3. New starting compound: L-Tyrosine => Iminoglycine. L-Tyrosine + S-Adenosyl-L-methionine + Reduced acceptor <=> Iminoglycine + 4-Cresol + 5'-Deoxyadenosine + L-Methionine + Acceptor (R10246, EC 4.1.99.19). Catalysed by 2-iminoacetate synthase: thiH (CINF_0026).
4. 1-Deoxy-D-xylulose 5-phosphate + Iminoglycine + Thiocarboxy-[sulfur-carrier protein] => 2-[(2R,5Z)-2-Carboxy-4-methylthiazol-5(2H)-ylidene]ethyl phosphate. 1-Deoxy-D-xylulose 5-phosphate + Iminoglycine + Thiocarboxy-[sulfur-carrier protein] <=> 2-[(2R,5Z)-2-Carboxy-4-methylthiazol-5(2H)-ylidene]ethyl phosphate + Sulfur-carrier protein + 2 H2O (R10247, EC 2.8.1.10). Catalysed by thiazole synthase: thiG (CINF_1408).
5. 2-[(2R,5Z)-2-Carboxy-4-methylthiazol-5(2H)-ylidene]ethyl phosphate => 2-(2-Carboxy-4-methylthiazol-5-yl)ethyl phosphate. Reaction R09977. No gene is listed for this step.
6. New starting compound: Aminoimidazole ribotide => 4-Amino-2-methyl-5-(phosphooxymethyl)pyrimidine. Aminoimidazole ribotide + S-Adenosyl-L-methionine <=> 4-Amino-2-methyl-5-(phosphooxymethyl)pyrimidine + 5'-Deoxyadenosine + L-Methionine + Formate + CO (R03472, EC 4.1.99.17). Catalysed by phosphomethylpyrimidine synthase: thiC (CINF_0070).
7. 4-Amino-2-methyl-5-(phosphooxymethyl)pyrimidine => 4-Amino-5-hydroxymethyl-2-methylpyrimidine diphosphate. ATP + 4-Amino-2-methyl-5-(phosphooxymethyl)pyrimidine <=> ADP + 4-Amino-5-hydroxymethyl-2-methylpyrimidine diphosphate (R04509, EC 2.7.4.7). Catalysed by hydroxymethylpyrimidine/phosphomethylpyrimidine kinase: thiD (CINF_0539).
8. 4-Amino-5-hydroxymethyl-2-methylpyrimidine diphosphate + 2-(2-Carboxy-4-methylthiazol-5-yl)ethyl phosphate => Thiamin monophosphate. 4-Amino-5-hydroxymethyl-2-methylpyrimidine diphosphate + 2-(2-Carboxy-4-methylthiazol-5-yl)ethyl phosphate <=> Thiamin monophosphate + Diphosphate + CO2 (R10712, EC 2.5.1.3). Catalysed by thiamine-phosphate pyrophosphorylase: CINF_0739, thiE (CINF_1293).
9. Thiamin monophosphate => Thiamin diphosphate. ATP + Thiamin monophosphate <=> ADP + Thiamin diphosphate (R00617, EC 2.7.4.16). Catalysed by thiamine-monophosphate kinase: thiL (CINF_1588).

[Reaction sequence 11]
1. L-Glutamine => Carbamoyl phosphate. 2 ATP + L-Glutamine + HCO3- + H2O <=> 2 ADP + Orthophosphate + L-Glutamate + Carbamoyl phosphate (R00575, EC 6.3.5.5). Catalysed by carbamoyl-phosphate synthase large subunit: carB (CINF_0076); carbamoyl-phosphate synthase small subunit: carA (CINF_0411).
2. Carbamoyl phosphate => N-Carbamoyl-L-aspartate. Carbamoyl phosphate + L-Aspartate <=> Orthophosphate + N-Carbamoyl-L-aspartate (R01397, EC 2.1.3.2). Catalysed by aspartate carbamoyltransferase catalytic subunit: pyrB (CINF_0164).
3. N-Carbamoyl-L-aspartate => (S)-Dihydroorotate. (S)-Dihydroorotate + H2O <=> N-Carbamoyl-L-aspartate (R01993, EC 3.5.2.3). Catalysed by dihydroorotase: pyrC2 (CINF_0303).
4. (S)-Dihydroorotate => Orotate. (S)-Dihydroorotate + Quinone <=> Orotate + Hydroquinone (R01868, EC 1.3.5.2). Catalysed by dihydroorotate dehydrogenase: pyrD (CINF_0821).
5. Orotate + 5-Phospho-alpha-D-ribose 1-diphosphate => Orotidine 5'-phosphate. Orotidine 5'-phosphate + Diphosphate <=> Orotate + 5-Phospho-alpha-D-ribose 1-diphosphate (R01870, EC 2.4.2.10). Catalysed by orotate phosphoribosyltransferase: pyrE (CINF_1492).
6. Orotidine 5'-phosphate => UMP. Orotidine 5'-phosphate <=> UMP + CO2 (R00965, EC 4.1.1.23). Catalysed by orotidine-5'-phosphate decarboxylase: pyrF (CINF_1212).

[Reaction sequence 12 (genes listed for only part of it)]
1. L-Valine <=> 3-Methyl-2-oxobutanoic acid. L-Valine + 2-Oxoglutarate <=> 3-Methyl-2-oxobutanoic acid + L-Glutamate (R01214, EC 2.6.1.42). Catalysed by branched-chain amino acid aminotransferase: ilvE (CINF_1678).
2. 3-Methyl-2-oxobutanoic acid => 2-Dehydropantoate. 5,10-Methylenetetrahydrofolate + 3-Methyl-2-oxobutanoic acid + H2O <=> Tetrahydrofolate + 2-Dehydropantoate (R01226, EC 2.1.2.11). Catalysed by 3-methyl-2-oxobutanoate hydroxymethyltransferase: panB (CINF_0331).
3. 2-Dehydropantoate => (R)-Pantoate. Reaction R02472. No gene is listed for this step.
4. New starting compound: L-Aspartate => beta-Alanine. L-Aspartate <=> beta-Alanine + CO2 (R00489, EC 4.1.1.11). Catalysed by aspartate 1-decarboxylase: panD (CINF_1001).
5. (R)-Pantoate + beta-Alanine => Pantothenate. ATP + (R)-Pantoate + beta-Alanine <=> AMP + Diphosphate + Pantothenate (R02473, EC 6.3.2.1). Catalysed by pantoate--beta-alanine ligase: panC (CINF_1386).

[Reaction sequence 13 (genes listed for only part of it)]
1. D-Erythrose 4-phosphate <=> 4-Phospho-D-erythronate. Reaction R01825. No gene is listed for this step.
2. 4-Phospho-D-erythronate <=> 2-Oxo-3-hydroxy-4-phosphobutanoate. Reaction R04210. No gene is listed for this step.
3. 2-Oxo-3-hydroxy-4-phosphobutanoate <=> O-Phospho-4-hydroxy-L-threonine. O-Phospho-4-hydroxy-L-threonine + 2-Oxoglutarate <=> 2-Oxo-3-hydroxy-4-phosphobutanoate + L-Glutamate (R05085, EC 2.6.1.52). Catalysed by phosphoserine aminotransferase: serC (CINF_1524).
4. O-Phospho-4-hydroxy-L-threonine => 2-Amino-3-oxo-4-phosphonooxybutyrate. O-Phospho-4-hydroxy-L-threonine + NAD+ <=> 2-Amino-3-oxo-4-phosphonooxybutyrate + NADH + H+ (R05681, EC 1.1.1.262). Catalysed by 4-hydroxythreonine-4-phosphate dehydrogenase: pdxA (CINF_1305).
5. 2-Amino-3-oxo-4-phosphonooxybutyrate => 3-Amino-2-oxopropyl phosphate. 2-Amino-3-oxo-4-phosphonooxybutyrate <=> 3-Amino-2-oxopropyl phosphate + CO2 (R07406, EC 1.1.1.262). Catalysed by 4-hydroxythreonine-4-phosphate dehydrogenase: pdxA.
6. 3-Amino-2-oxopropyl phosphate => Pyridoxine phosphate. 3-Amino-2-oxopropyl phosphate + 1-Deoxy-D-xylulose 5-phosphate <=> Pyridoxine phosphate + Orthophosphate + 2 H2O (R05838, EC 2.6.99.2). Catalysed by pyridoxine 5-phosphate synthase: pdxJ (CINF_0882).
7. Pyridoxine phosphate => Pyridoxal phosphate. Reaction R00278. No gene is listed for this step.

[Reaction sequence 14 (genes listed for only part of it)]
1. Tetrahydrofolate => 5,10-Methylenetetrahydrofolate. 5,10-Methylenetetrahydrofolate + Glycine + H2O <=> Tetrahydrofolate + L-Serine (R00945, EC 2.1.2.1). Catalysed by glycine hydroxymethyltransferase: glyA (CINF_0218).
2. 5,10-Methylenetetrahydrofolate <=> 5,10-Methenyltetrahydrofolate. 5,10-Methylenetetrahydrofolate + NADP+ <=> 5,10-Methenyltetrahydrofolate + NADPH (R01220, EC 1.5.1.5). Catalysed by methylenetetrahydrofolate dehydrogenase (NADP+) / methenyltetrahydrofolate cyclohydrolase: folD (CINF_0473).
3. 5,10-Methenyltetrahydrofolate <=> 10-Formyltetrahydrofolate. 5,10-Methenyltetrahydrofolate + H2O <=> 10-Formyltetrahydrofolate + H+ (R01655, EC 3.5.4.9). Catalysed by methylenetetrahydrofolate dehydrogenase (NADP+) / methenyltetrahydrofolate cyclohydrolase: folD.
4. 10-Formyltetrahydrofolate => Tetrahydrofolate. Reaction R00943. No gene is listed for this step.

[Further reactions]
Demethylmenaquinol => Menaquinol. Demethylmenaquinol + S-Adenosyl-L-methionine <=> Menaquinol + S-Adenosyl-L-homocysteine (R09736, EC 2.1.1.163). Catalysed by demethylmenaquinone methyltransferase / 2-methoxy-6-polyprenyl-1,4-benzoquinol methylase: ubiE (CINF_1121).
4-Hydroxybenzoate + all-trans-Polyprenyl diphosphate => 4-Hydroxy-3-polyprenylbenzoate. all-trans-Polyprenyl diphosphate + 4-Hydroxybenzoate <=> 4-Hydroxy-3-polyprenylbenzoate + Diphosphate (R05000, EC 2.5.1.39). Catalysed by 4-hydroxybenzoate polyprenyltransferase: ubiA (CINF_1548).
4-Hydroxy-3-polyprenylbenzoate => 2-Polyprenylphenol. 2-Polyprenylphenol + CO2 <=> 4-Hydroxy-3-polyprenylbenzoate (R04985, EC 4.1.1.98). Catalysed by 4-hydroxy-3-polyprenylbenzoate decarboxylase: menA (CINF_0906); flavin prenyltransferase: ubiX (CINF_0502).
2-Methoxy-6-all-trans-polyprenyl-1,4-benzoquinol => 5-Methoxy-2-methyl-3-(all-trans-polyprenyl)benzene-1,4-diol. S-Adenosyl-L-methionine + 2-Methoxy-6-all-trans-polyprenyl-1,4-benzoquinol <=> S-Adenosyl-L-homocysteine + 5-Methoxy-2-methyl-3-(all-trans-polyprenyl)benzene-1,4-diol (R09737, EC 2.1.1.201). Catalysed by demethylmenaquinone methyltransferase / 2-methoxy-6-polyprenyl-1,4-benzoquinol methylase: ubiE.
Coproporphyrin III => Fe-coproporphyrin III. Fe-coproporphyrin III + 2 H+ <=> Coproporphyrin III + Fe2+ (R11329, EC 4.99.1.9). Catalysed by protoporphyrin/coproporphyrin ferrochelatase: hemH.
Nicotinate D-ribonucleotide => Deamino-NAD+. ATP + Nicotinate D-ribonucleotide <=> Diphosphate + Deamino-NAD+ (R03005, EC 2.7.7.18). Catalysed by nicotinate-nucleotide adenylyltransferase: nadD_rsfS (CINF_1576).
Deamino-NAD+ => NAD+. ATP + Deamino-NAD+ + Ammonia <=> AMP + Diphosphate + NAD+ (R00189, EC 6.3.1.5). Catalysed by NAD+ synthase: nadE (CINF_0700).
7,8-Dihydroneopterin => 6-(Hydroxymethyl)-7,8-dihydropterin. 7,8-Dihydroneopterin <=> Glycolaldehyde + 6-(Hydroxymethyl)-7,8-dihydropterin (R03504, EC 4.1.2.25). Catalysed by 7,8-dihydroneopterin aldolase/epimerase/oxygenase: folB (CINF_0098).
6-(Hydroxymethyl)-7,8-dihydropterin => Dihydropteroate. 6-(Hydroxymethyl)-7,8-dihydropterin + 4-Aminobenzoate <=> Dihydropteroate + H2O (R03066, EC 2.5.1.15). Catalysed by dihydropteroate synthase: folP (CINF_0990).
6-Hydroxymethyl-7,8-dihydropterin diphosphate => Dihydropteroate. 6-Hydroxymethyl-7,8-dihydropterin diphosphate + 4-Aminobenzoate <=> Diphosphate + Dihydropteroate (R03067, EC 2.5.1.15). Catalysed by dihydropteroate synthase: folP.
Dihydropteroate => Dihydrofolate. ATP + Dihydropteroate + L-Glutamate <=> ADP + Orthophosphate + Dihydrofolate (R02237, EC 6.3.2.12, 6.3.2.17). Catalysed by dihydrofolate synthase / folylpolyglutamate synthase: folC (CINF_1022).
D-Glucose 1-phosphate => UDP-glucose. UTP + D-Glucose 1-phosphate <=> Diphosphate + UDP-glucose (R00289, EC 2.7.7.9). Catalysed by UTP--glucose-1-phosphate uridylyltransferase: galU (CINF_0090).
UDP-glucose => UDP-glucuronate. UDP-glucose + H2O + 2 NAD+ <=> UDP-glucuronate + 2 NADH + 2 H+ (R00286, EC 1.1.1.22). Catalysed by UDPglucose 6-dehydrogenase: CINF_0317.
6-Amino-6-deoxyfutalosine => Futalosine. 6-Amino-6-deoxyfutalosine + H2O <=> Futalosine + Ammonia (R10695, EC 3.5.4.40). Catalysed by aminodeoxyfutalosine deaminase: CINF_1726.
8-Amino-7-(carboxyamino)nonanoate => Dethiobiotin. 8-Amino-7-(carboxyamino)nonanoate + ATP <=> Dethiobiotin + ADP + Orthophosphate (R12934, EC 6.3.3.3). Catalysed by dethiobiotin synthetase: bioD.
Chorismate => 4-Amino-4-deoxychorismate. Chorismate + L-Glutamine <=> 4-Amino-4-deoxychorismate + L-Glutamate (R01716, EC 2.6.1.85). Catalysed by para-aminobenzoate synthetase component I: pabB (CINF_1450).
4-Amino-4-deoxychorismate => 4-Aminobenzoate. 4-Amino-4-deoxychorismate <=> 4-Aminobenzoate + Pyruvate (R05553, EC 4.1.3.38). Catalysed by 4-amino-4-deoxychorismate lyase: CINF_1449.
GTP => 7,8-Dihydroneopterin 3'-triphosphate. GTP + H2O <=> 7,8-Dihydroneopterin 3'-triphosphate + Formate (R00424, EC 3.5.4.16). Catalysed by GTP cyclohydrolase IA: folE (CINF_0010); GTP cyclohydrolase I: CINF_0866.
7,8-Dihydroneopterin 3'-triphosphate => 6-Pyruvoyltetrahydropterin. 7,8-Dihydroneopterin 3'-triphosphate <=> 6-Pyruvoyltetrahydropterin + Triphosphate (R04286, EC 4.2.3.12). Catalysed by 6-pyruvoyltetrahydropterin/6-carboxytetrahydropterin synthase: queD (CINF_0088).
4-Methyl-5-(2-phosphooxyethyl)thiazole + 4-Amino-5-hydroxymethyl-2-methylpyrimidine diphosphate => Thiamin monophosphate. 4-Amino-5-hydroxymethyl-2-methylpyrimidine diphosphate + 4-Methyl-5-(2-phosphooxyethyl)thiazole <=> Diphosphate + Thiamin monophosphate (R03223, EC 2.5.1.3). Catalysed by thiamine-phosphate pyrophosphorylase: CINF_0739, thiE.
NAD+ => NADP+. ATP + NAD+ <=> ADP + NADP+ (R00104, EC 2.7.1.23). Catalysed by NAD+ kinase: ppnK (CINF_1514).
Tetrahydrofolate <=> THF-L-glutamate. ATP + Tetrahydrofolate + L-Glutamate <=> ADP + Orthophosphate + THF-L-glutamate (R00942, EC 6.3.2.17). Catalysed by dihydrofolate synthase / folylpolyglutamate synthase: folC.
UDP-glucuronate <=> UDP-D-galacturonate (R01385, EC 5.1.3.6). Catalysed by UDP-glucuronate 4-epimerase: CINF_0133.
4-Amino-5-hydroxymethyl-2-methylpyrimidine => 4-Amino-2-methyl-5-(phosphooxymethyl)pyrimidine. ATP + 4-Amino-5-hydroxymethyl-2-methylpyrimidine <=> ADP + 4-Amino-2-methyl-5-(phosphooxymethyl)pyrimidine (R03471, EC 2.7.1.49). Catalysed by hydroxymethylpyrimidine/phosphomethylpyrimidine kinase: thiD.
L-Methionine => S-Adenosyl-L-methionine. Orthophosphate + Diphosphate + S-Adenosyl-L-methionine <=> ATP + L-Methionine + H2O (R00177, EC 2.5.1.6). Catalysed by S-adenosylmethionine synthetase: metK (CINF_1164).
Nicotinate => Nicotinate D-ribonucleotide. Nicotinate D-ribonucleotide + Diphosphate + ADP + Orthophosphate <=> Nicotinate + 5-Phospho-alpha-D-ribose 1-diphosphate + ATP + H2O + H+ (R01724, EC 6.3.4.21). Catalysed by nicotinate phosphoribosyltransferase: pncBI (CINF_0336).
L-Cysteine => [Enzyme]-S-sulfanylcysteine. [Enzyme]-cysteine + L-Cysteine <=> [Enzyme]-S-sulfanylcysteine + L-Alanine (R07460, EC 2.8.1.7). Catalysed by cysteine desulfurase: iscS (CINF_1454).
THF-polyglutamate <=> THF-polyglutamate. ATP + THF-polyglutamate(n) + L-Glutamate <=> ADP + Orthophosphate + THF-polyglutamate(n+1) (R04241, EC 6.3.2.17). Catalysed by dihydrofolate synthase / folylpolyglutamate synthase: folC.

[Other genes on the map]
folK (CINF_1729): 6-hydroxymethyl-7,8-dihydropterin pyrophosphokinase [K00950; EC 2.7.6.3]

The pathway described above: Biosynthesis of cofactors - Candidatus Campylobacter infans
KEGG pathway cinf01240
Class: Pathway map

[Modules complete in this genome]
Adenine ribonucleotide biosynthesis, IMP => ADP,ATP (M00049)
Pyrimidine ribonucleotide biosynthesis, UMP => UDP/UTP,CDP/CTP (M00052)
Coenzyme A biosynthesis, pantothenate => CoA (M00120)
Heme biosynthesis, plants and bacteria, glutamate => heme (M00121)
Biotin biosynthesis, pimeloyl-ACP/CoA => biotin (M00123)
Pimeloyl-ACP biosynthesis, BioC-BioH pathway, malonyl-ACP => pimeloyl-ACP (M00572)
Molybdenum cofactor biosynthesis, GTP => molybdenum cofactor (M00880)
Menaquinone biosynthesis, modified futalosine pathway (M00931)
